One subsystem of Path2Models BMID000000141775, a genome-scale metabolic model of Bifidobacterium longum subsp. longum (strain JDM301): 38 reactions and 38 genes.
The model assigns no subsystems; reactions are grouped by the KEGG pathway of their KEGG reaction, so a group may be only a fragment of its pathway. Arrows are two-way because the pipeline did not curate directions.

reaction | equation | compartment | EC | gene rule | PMID
ATP:UMP phosphotransferase | UDP + ADP <=> ATP + UMP(2-) | intracellular | 2.7.4.14, 2.7.4.22, 2.7.4.25, 2.7.4.4 | BLJ_1101 | -
UMP:diphosphate phospho-alpha-D-ribosyltransferase | uracil + 5-phosphoribosyl diphosphate <=> diphosphate(3-) + UMP(2-) | intracellular | 2.4.2.9 | BLJ_1859 | -
Orotidine-5'-phosphate:diphosphate phospho-alpha-D-ribosyl-transferase | orotate + 5-phosphoribosyl diphosphate <=> diphosphate(3-) + orotidine 5'-phosphate(3-) | intracellular | 2.4.2.10 | BLJ_0956 | -
orotidine-5'-phosphate carboxy-lyase (UMP-forming) | H(+) + orotidine 5'-phosphate(3-) <=> CO(2) + UMP(2-) | intracellular | 4.1.1.23 | BLJ_0953 or BLJ_1404 | -
Uridine 5'-monophosphate phosphohydrolase | H2O + UMP(2-) <=> uridine + phosphate | intracellular | 3.1.3.1, 3.1.3.2, 3.1.3.25, 3.1.3.31, 3.1.3.5, 3.1.4.16 | BLJ_1449 | -
Cytidine aminohydrolase | H(+) + H2O + cytidine <=> NH4(+) + uridine | intracellular | 3.5.4.5 | BLJ_0862 | -
CTP aminohydrolase | H(+) + H2O + CTP(3-) <=> UTP (3-) + NH4(+) | intracellular | 3.5.4.13 | BLJ_2008 | -
UTP:ammonia ligase (ADP-forming) | 2 H(+) + CTP(3-) + ADP + phosphate <=> UTP (3-) + NH4(+) + ATP | intracellular | 6.3.4.2 | BLJ_0877 | -
Cytosine aminohydrolase | H(+) + H2O + cytosine <=> NH4(+) + uracil | intracellular | 3.5.4.1 | BLJ_1464 | -
dCTP aminohydrolase | H(+) + H2O + dCTP(3-) <=> NH4(+) + dUTP(3-) | intracellular | 3.5.4.13, 3.5.4.14 | BLJ_2008 | -
2'-Deoxyuridine 5'-triphosphate:oxydized-thioredoxin 2'-oxidoreductase | thioredoxin disulfide + H2O + dUTP(3-) <=> UTP (3-) + thioredoxin | intracellular | 1.17.4.2 | BLJ_1544 | -
2'-Deoxyuridine 5'-diphosphate:oxidized-thioredoxin 2'-oxidoreductase | thioredoxin + UDP <=> thioredoxin disulfide + H2O + dUDP | intracellular | 1.17.4.1 | BLJ_2018 or BLJ_2019 | -
ATP:dUMP phosphotransferase | dUDP + ADP <=> dUMP + ATP | intracellular | 2.7.4.14, 2.7.4.22, 2.7.4.25, 2.7.4.4, 2.7.4.9, 2.7.4.- | BLJ_0156 | -
dUTP nucleotidohydrolase | H2O + dUTP(3-) <=> H(+) + diphosphate(3-) + dUMP | intracellular | 3.6.1.19, 3.6.1.23 | BLJ_1164 or BLJ_0386 | -
5,10-Methylenetetrahydrofolate:dUMP C-methyltransferase | (6R)-5,10-methylenetetrahydrofolate + dUMP <=> dTMP + dihydrofolate(2-) | intracellular | 2.1.1.45 | BLJ_1658 | -
ATP:dTMP phosphotransferase | dTDP + ADP <=> dTMP + ATP | intracellular | 2.7.4.12, 2.7.4.9 | BLJ_0156 | -
Thymidylate 5'-phosphohydrolase | H2O + dTMP <=> thymidine + phosphate | intracellular | 3.1.3.35, 3.1.3.5 | BLJ_1449 | -
UTP:RNA uridylyltransferase | diphosphate(3-) + A 3'-phosphopolynucleotide <=> UTP (3-) + A 3'-phosphopolynucleotide | intracellular | 2.7.7.48, 2.7.7.52, 2.7.7.6 | BLJ_0466 or BLJ_0467 or BLJ_1505 or BLJ_1726 | -
polyribonucleotide:phosphate uridylyltransferase | UDP + A 3'-phosphopolynucleotide <=> A 3'-phosphopolynucleotide + phosphate | intracellular | 2.7.7.8 | BLJ_1793 | -
CTP:RNA cytidylyltransferase (DNA-directed) | A 3'-phosphopolynucleotide + CTP(3-) <=> diphosphate(3-) + A 3'-phosphopolynucleotide | intracellular | 2.7.7.48, 2.7.7.6 | BLJ_0466 or BLJ_0467 or BLJ_1505 or BLJ_1726 | -
polyribonucleotide:phosphate cytidylyltransferase | CDP + A 3'-phosphopolynucleotide <=> A 3'-phosphopolynucleotide + phosphate | intracellular | 2.7.7.8 | BLJ_1793 | -
Deoxycytidine triphosphate:DNA deoxynucleotidyltransferase (DNA-directed) | diphosphate(3-) + DNA <=> dCTP(3-) + DNA | intracellular | 2.7.7.7 | BLJ_0002 or BLJ_0144 or BLJ_0157 or BLJ_0724 or BLJ_1133 or BLJ_1339 or BLJ_1402 | -
2'-Deoxyuridine 5'-triphosphate:oxydized-thioredoxin 2'-oxidoreductase | thioredoxin + CTP(3-) <=> thioredoxin disulfide + H2O + dCTP(3-) | intracellular | 1.17.4.2 | BLJ_1544 | -
NADPH:oxidized-thioredoxin oxidoreductase | H(+) + thioredoxin disulfide + NADPH <=> thioredoxin + NADP(+) | intracellular | 1.6.4.5, 1.8.1.9 | BLJ_0027 or BLJ_2037 | -
2'-Deoxycytidine diphosphate:oxidized-thioredoxin 2'-oxidoreductase | thioredoxin + CDP <=> thioredoxin disulfide + H2O + dCDP | intracellular | 1.17.4.1 | BLJ_2018 or BLJ_2019 | -
deoxythymidine triphosphate:DNA deoxynucleotidyltransferase (DNA-directed) | diphosphate(3-) + DNA <=> dTTP(3-) + DNA | intracellular | 2.7.7.7 | BLJ_0002 or BLJ_0144 or BLJ_0157 or BLJ_0724 or BLJ_1133 or BLJ_1339 or BLJ_1402 | -
Uridine triphosphate pyrophosphohydrolase | H(+) + diphosphate(3-) + UMP(2-) <=> UTP (3-) + H2O | intracellular | 3.1.3.31, 3.1.4.1, 3.6.1.19, 3.6.1.23, 3.6.1.8, 3.6.1.9 | BLJ_0386 | -
UTP:L-glutamine amido-ligase (ADP-forming) | 2 H(+) + CTP(3-) + ADP + L-glutamate + phosphate <=> UTP (3-) + H2O + ATP + L-glutamine zwitterion | intracellular | 6.3.4.2 | BLJ_0877 | -
hydrogen-carbonate:L-glutamine amido-ligase (ADP-forming, carbamate-phosphorylating) | H2O + 2 ATP + L-glutamine zwitterion + bicarbonate <=> 2 H(+) + carbamoyl phosphate(2-) + 2 ADP + L-glutamate + phosphate | intracellular | 6.3.5.5 | BLJ_1405 or BLJ_1406 | -
carbamoyl-phosphate:L-aspartate carbamoyltransferase | H(+) + N-carbamoyl-L-aspartate(2-) + phosphate <=> carbamoyl phosphate(2-) + L-aspartate(1-) | intracellular | 2.1.3.2 | BLJ_0950 or BLJ_0951 | -
Deoxycytidine aminohydrolase | H(+) + H2O + 2'-deoxycytidine <=> NH4(+) + 2'-deoxyuridine | intracellular | 3.5.4.14, 3.5.4.5 | BLJ_0862 | -
5-Methylcytosine aminohydrolase | H(+) + H2O + 5-methylcytosine <=> NH4(+) + thymine | intracellular | 3.5.4.1 | BLJ_1464 | -
(S)-dihydroorotate:fumarate oxidoreductase | orotate + succinate(2-) <=> (S)-dihydroorotate + fumarate(2-) | intracellular | 1.3.98.1 | BLJ_0451 or BLJ_0955 | -
(S)-dihydroorotate amidohydrolase | H2O + (S)-dihydroorotate <=> H(+) + N-carbamoyl-L-aspartate(2-) | intracellular | 3.5.2.3 | BLJ_0952 | -
(S)-dihydroorotate:quinone oxidoreductase | orotate + a quinol <=> a quinone + (S)-dihydroorotate | intracellular | 1.3.5.2 | BLJ_0451 or BLJ_0955 | -
(S)-dihydroorotate:NAD+ oxidoreductase | H(+) + NADH(2-) + orotate <=> (S)-dihydroorotate + NAD(+) | intracellular | 1.3.1.14, 1.3.3.2, 1.3.99.11 | BLJ_0451 or BLJ_0955 | -
Cytidine-5'-monophosphate phosphohydrolase | H2O + CMP <=> cytidine + phosphate | intracellular | 3.1.3.1, 3.1.3.2, 3.1.3.5 | BLJ_1449 | -
2'-Deoxycytidine 5'-monophosphate phosphohydrolase | H2O + dCMP(2-) <=> 2'-deoxycytidine + phosphate | intracellular | 3.1.3.-, 3.1.3.5 | BLJ_1449 | -

Genes: BLJ_2018, BLJ_2019, BLJ_1101, BLJ_1405, BLJ_1406, BLJ_0950, BLJ_0951, BLJ_0952, BLJ_0451, BLJ_0955, BLJ_0956, BLJ_1793, BLJ_0466, BLJ_0467, BLJ_1505, BLJ_1726, BLJ_2008, BLJ_0877, BLJ_1859, BLJ_1449, BLJ_0862, BLJ_1464, BLJ_0027, BLJ_2037, BLJ_1544, BLJ_0002, BLJ_0144, BLJ_0157, BLJ_0724, BLJ_1133, BLJ_1339, BLJ_1402, BLJ_1164, BLJ_0386, BLJ_0156, BLJ_1658, BLJ_0953, BLJ_1404

Subsystem: Pyrimidine metabolism